Gut microbiome atlas model msp_0150c: Biotin metabolism
Organism: [Clostridium] methylpentosum (metagenomic species pangenome msp_0150c)
3 reactions.
The model file names no subsystems; reactions are grouped by the subsystem or pathway that their identifiers have in BiGG, VMH, KEGG or MetaCyc, so a group may be only a fragment of its pathway.

1. Biotin:CoA ligase (AMP-forming), EC 6.2.1.11, 6.3.4.9, 6.3.4.10, 6.3.4.11, 6.3.4.15
   PPi + Biotinyl-5-AMP => ATP + H+ + BIOT  (cytosol)

2. 6-Carboxyhexanoyl-CoA:L-alanine C-carboxyhexanoyltransferase, EC 2.3.1.47
   L-Alanine + H+ + Pimeloyl-CoA => CoA + CO2 + 8-Amino-7-oxononanoate  (cytosol)

3. Biotinyl-5'-AMP:apo-[carboxylase] ligase (AMP-forming), EC 6.3.4.9, 6.3.4.10, 6.3.4.11, 6.3.4.15
   Biotinyl-5-AMP + Apo-[carboxylase] => AMP + Holo-[carboxylase]  (cytosol)